Draft network from bsub st: Exchange and demand reactions
Organism: Ralstonia pseudosolanacearum GMI1000
229 reactions.

Boundary reactions, extracellular space, leaves the system: Diphosphate; 3 CMP; GMP; Glycine; ARSENOBETAINE; ectoine; D Glucose 1 phosphate; Allantoin; Ala Gln; Acetate; Galactitol; L Methionine; Pyruvate; Xanthosine; N Acetylneuraminate; Ala His; L Rhamnose; ala L Thr L; gly asp L; L Threonine; Deoxycytidine; Riboflavin; AMP; Phosphoenolpyruvate; Cys Gly; Adenosine; Formate; gly glu L; Urate; L methionine R oxide; Thymine; Ni2; Urea; arsenite; Ferroxamine; Salicin; Spermidine; myo Inositol; 3 aminobutanoic acid; butanesulfonate; D Ribose; L Cystine; Cob II alamin; gamma butyrobetaine; Choline sulfate; proline betaine; Uracil; Lactose; Mature Bacillus subtilis subtilisin; R R 2 3 Butanediol; D Glucosamine; R Pantothenate; ala L glu L; D Sorbitol; L alanylglycine; ala L asp L; L Lactate; Methanesulfonate; L Valine; CMP; Isocitrate; Guanine; N Acetyl D mannosamine; Hydroquinone; alpha Methyl D glucoside; Glycine betaine; gly pro L; D Mannose; D Mannose 1 phosphate; Fe2; Acetoacetate; D Serine; Propionate; hexanesulfonate; L Cysteine; Inosine; L Citrulline; Cu2; L Cysteate; Glycolate; Cytosine; Lanthionine; Molybdate; D Mannose 6 phosphate; Isethionate; alpha L Arabinan; Dihydroxyacetone; 3 UMP; dTMP; L Serine; D Fructose; D Arabinose; Maltotriose; L Phenylalanine; D Galactarate; Djenkolate; L Asparagine; 2 Oxoglutarate; 3 Phospho D glycerate; D Fructose 6 phosphate; Methanol; Choline; Gly Gln; 5 Methylthio D ribose; Hypoxanthine; L Proline; D Glutamate; Hydrogen peroxide; L Aspartate; Dextrin; Sucrose; Bile acid; Arbutin; R Acetoin; crotonobetaine; Trehalose; Maltose; D Galactose; D Glucose 6 phosphate; Puromycin; Taurine; Chorismate; Glyoxylate; Folate; Palatinose; Reduced glutathione; D Glycerate 2 phosphate; L Arabinitol; D Xylose; D Methionine; Mercury charged 2; Mature Bacillus subtilis amylase; Ethanol; Deoxyadenosine; L Alanine; Trimetaphosphate; D Alanine; Cytidine; UMP; Thymidine; L Lysine; Deoxyribose; Ala Leu; Xanthine; O Phospho L serine; 4 Aminobutanoate; Nitrate; Sulfoacetate; Glycerol; Oxidized glutathione.
Boundary reactions, extracellular space, leaves the system: ethanesulfonate; L Histidine; D Galacturonate; Arsenate; Chitobiose; Fumarate; D Glucuronate; D Mannitol; MOPS; L Glutamine; Cadmium; gly asn L; Succinate; L Isoleucine; 2 Hydroxymethyl phenol; cellobiose; D Alanyl D alanine; Nicotinate; Nitrite; Antimonite; Adenine; beta Alanine; 3 AMP; Diacetyl; D Glucarate; 2 Dehydro 3 deoxy D gluconate; N Acetyl D glucosamine; 6 Phospho D gluconate; Ethanolamine; L Arginine; chromate; Raffinose; L Arginine phosphate; Thioglycolate; D Malate; Uridine; L Arabinose; L Carnitine; Mn2; L Leucine; Starch; sn Glycerol 3 phosphate; D Cysteine; Lipoate; Ferrichrome; L Glutamate; Gly Met; Zinc; L Methionine S oxide; Melibiose; L Tyrosine; beta Methylglucoside; 2 Phosphoglycolate; L Malate; Citrate; D Gluconate; L Sorbose; met L ala L; D Glucosamine 6 phosphate; glycogen; Co2; D O Phosphoserine; L Ornithine; Guanosine; Guanosine 3 phosphate; L Tryptophan.
Boundary reactions, extracellular space, both ways: H2O; H; Calcium; Mg; CO2; Sulfate; Phosphate; K; Ammonium; Sodium; D Glucose; Fe3.
Boundary reactions, extracellular space, enters the system: O2.